EMBL GEMs Bittarella massiliensis GD6: Nucleotide Salvage Pathway
Organism: Bittarella massiliensis GD6
95 reactions and 56 genes.
The model file names no subsystems; reactions are grouped by the subsystem or pathway that their identifiers have in BiGG, VMH, KEGG or MetaCyc, so a group may be only a fragment of its pathway.

- AMP + ATP <-> 2 ADP in the cytosol. Adenylate kinase (EC 2.7.4.3), encoded by WP_021659696.1.
- AMP + GTP <-> ADP + GDP in the cytosol. Adentylate kinase (GTP) (EC 2.7.4.4), encoded by WP_021659696.1.
- ATP -> CAMP + Diphosphate in the cytosol. Adenylate cyclase (EC 4.6.1.1), no gene assigned.
- CAMP + H2O -> AMP + H+ in the cytosol. 3',5'-cyclic-nucleotide phosphodiesterase (EC 3.1.4.53), encoded by WP_059004485.1.
- 2 ATP + H+ -> P1,P4-Bis(5'-adenosyl) tetraphosphate + Diphosphate in the cytosol. Ap4A synthetase (EC 2.7.7), encoded by WP_059003622.1.
- P1,P4-Bis(5'-adenosyl) tetraphosphate + H2O -> 2 ADP + 2 H+ in the cytosol. Ap4A hydrolase (EC 3.6.1.41), no gene assigned.
- ATP + H+ + H2O -> ITP + Ammonium in the cytosol. ATP amine hydrolysis (spontaneous) (EC 3.5.4.18), spontaneous (no gene).
- AMP + ITP <-> ADP + IDP in the cytosol. Adentylate kinase (ITP), encoded by WP_021659696.1.
- H2O + ITP -> H+ + IDP + Phosphate in the cytosol. Nucleoside-triphosphatase (ITP) (EC 3.6.1.5), encoded by WP_059005204.1.
- H2O + ITP -> H+ + IMP + Diphosphate in the cytosol. Nucleoside triphosphate pyrophosphorylase (itp) (EC 3.6.1.8), encoded by WP_059004872.1 or WP_082671749.1.
- H2O + IMP -> Inosine + Phosphate in the cytosol. 5'-nucleotidase (IMP) (EC 3.1.3.5), encoded by WP_082671724.1.
- H2O + Inosine -> Hypoxanthine + D-Ribose in the cytosol. Inosine hydrolase (EC 3.2.2.8), encoded by WP_059003426.1 or WP_059004327.1 or WP_059004674.1 or WP_075109757.1.
- Hypoxanthine + 5-Phospho-alpha-D-ribose 1-diphosphate -> IMP + Diphosphate in the cytosol. Hypoxanthine phosphoribosyltransferase (Hypoxanthine) (EC 2.4.2.8), encoded by WP_044992738.1.
- Inosine + Phosphate <-> Hypoxanthine + Alpha-D-Ribose 1-phosphate in the cytosol. Purine-nucleoside phosphorylase (Inosine) (EC 2.4.2.15), encoded by WP_059003122.1.
- Deoxyinosine + Phosphate <-> 2-Deoxy-D-ribose 1-phosphate + Hypoxanthine in the cytosol. Purine-nucleoside phosphorylase (Deoxyinosine) (EC 2.4.2.4), encoded by WP_059003122.1.
- Deoxyuridine + Phosphate <-> 2-Deoxy-D-ribose 1-phosphate + Uracil in the cytosol. Deoxyuridine phosphorylase (EC 2.4.2.4), encoded by WP_044991917.1 or WP_059003122.1.
- Deoxyadenosine + Phosphate <-> 2-Deoxy-D-ribose 1-phosphate + Adenine in the cytosol. Purine-nucleoside phosphorylase (Deoxyadenosine) (EC 2.4.2.1), encoded by WP_044991917.1 or WP_059003122.1.
- Deoxyguanosine + Phosphate <-> 2-Deoxy-D-ribose 1-phosphate + Guanine in the cytosol. Purine-nucleoside phosphorylase (Deoxyguanosine) (EC 2.4.2.4), encoded by WP_059003122.1.
- Guanine + H+ + H2O -> Ammonium + Xanthine in the cytosol. Guanine deaminase (EC 3.5.4.3), encoded by WP_059004885.1.
- Phosphate + Xanthosine <-> Alpha-D-Ribose 1-phosphate + Xanthine in the cytosol. Purine-nucleoside phosphorylase (Xanthosine) (EC 2.4.2.1), encoded by WP_059003122.1.
- Adenosine + Phosphate <-> Adenine + Alpha-D-Ribose 1-phosphate in the cytosol. Purine-nucleoside phosphorylase (Adenosine) (EC 2.4.2.1), encoded by WP_044991917.1 or WP_059003122.1.
- Adenine + H+ + H2O -> Hypoxanthine + Ammonium in the cytosol. Adenine deaminase (EC 3.5.4.2), encoded by WP_059004513.1 or WP_059004794.1.
- Adenine + 5-Phospho-alpha-D-ribose 1-diphosphate -> AMP + Diphosphate in the cytosol. Adenine phosphoribosyltransferase (EC 2.4.2.8), encoded by WP_021659837.1.
- Guanosine + Phosphate <-> Guanine + Alpha-D-Ribose 1-phosphate in the cytosol. Purine-nucleoside phosphorylase (Guanosine) (EC 2.4.2.15), encoded by WP_059003122.1.
- Guanine + 5-Phospho-alpha-D-ribose 1-diphosphate -> GMP + Diphosphate in the cytosol. Guanine phosphoribosyltransferase (EC 2.4.2.8), encoded by WP_021659837.1 or WP_044992738.1.
- ATP + GMP <-> ADP + GDP in the cytosol. Guanylate kinase (GMP:ATP) (EC 2.7.4.8), encoded by WP_059005212.1.
- GMP + H2O -> Guanosine + Phosphate in the cytosol. 5'-nucleotidase (GMP) (EC 3.1.3.5), encoded by WP_082671676.1 or WP_082671724.1.
- Phosphate + Uridine <-> Alpha-D-Ribose 1-phosphate + Uracil in the cytosol. Pyrimidine-nucleoside phosphorylase (uracil) (EC 2.4.2.3), encoded by WP_044991786.1.
- 5-Phospho-alpha-D-ribose 1-diphosphate + Uracil -> Diphosphate + UMP in the cytosol. Uracil phosphoribosyltransferase (EC 2.4.2.9), encoded by WP_021659362.1.
- H2O + UMP -> Phosphate + Uridine in the cytosol. 5'-nucleotidase (UMP) (EC 3.1.3.5), encoded by WP_059003434.1 or WP_082671676.1 or WP_082671724.1.
- ATP + Uridine -> ADP + H+ + UMP in the cytosol. Uridine kinase  ATPUridine (EC 2.7.1.48), encoded by WP_021658250.1 or WP_059004824.1.
- ATP + UMP <-> ADP + UDP in the cytosol. UMP kinase (EC 2.7.4.4), encoded by WP_021658615.1 or WP_059004686.1.
- GTP + Uridine -> GDP + H+ + UMP in the cytosol. Uridine kinase (GTP:Uridine) (EC 2.7.1.48), encoded by WP_021658250.1 or WP_059004824.1.
- 5-Phospho-alpha-D-ribose 1-diphosphate + Xanthine -> Diphosphate + Xanthosine 5'-phosphate in the cytosol. Xanthine phosphoribosyltransferase (EC 2.4.2.8), encoded by WP_021658896.1.
- H2O + Xanthosine 5'-phosphate -> Phosphate + Xanthosine in the cytosol. 5'-nucleotidase (XMP) (EC 3.1.3.5), encoded by WP_082671676.1 or WP_082671724.1.
- H2O + Xanthosine -> D-Ribose + Xanthine in the cytosol. Xanthosine hydrolase (EC 3.2.2.1), encoded by WP_059003426.1 or WP_059004327.1 or WP_059004674.1 or WP_075109757.1.
- Cytosine + H+ + H2O -> Ammonium + Uracil in the cytosol. Cytosine deaminase (EC 3.5.4.1), encoded by WP_059004429.1.
- ATP + CMP <-> ADP + CDP in the cytosol. Cytidylate kinase (CMP) (EC 2.7.4.25), encoded by WP_059004686.1.
- ATP + CDP <-> ADP + CTP in the cytosol. Nucleoside-diphosphate kinase (ATP:CDP) (EC 2.7.4.6), encoded by WP_021659696.1.
- CTP + H2O -> CDP + H+ + Phosphate in the cytosol. Nucleoside-triphosphatase (CTP) (EC 3.6.1.5), encoded by WP_059005204.1.
- CDP + Reduced thioredoxin -> DCDP + H2O + Oxidized thioredoxin in the cytosol. Ribonucleoside-diphosphate reductase (CDP) (EC 1.17.4.1), encoded by WP_044993427.1 or WP_082671568.1.
- ATP + DCMP <-> ADP + DCDP in the cytosol. Cytidylate kinase (dCMP) (EC 2.7.4.25), encoded by WP_059004686.1.
- ATP + DCDP <-> ADP + DCTP in the cytosol. Nucleoside-diphosphate kinase (ATP:dCDP) (EC 2.7.4.6), encoded by WP_021659696.1.
- DCTP + H2O -> DCMP + H+ + Diphosphate in the cytosol. Nucleoside triphosphate pyrophosphorylase (dctp) (EC 3.6.1.65), encoded by WP_082671651.1 or WP_082671749.1.
- DCMP + H2O -> Deoxycytidine + Phosphate in the cytosol. 5'-nucleotidase (dCMP) (EC 3.1.3.89), encoded by WP_059004336.1 or WP_082671676.1.
- Deoxycytidine + H+ + H2O -> Deoxyuridine + Ammonium in the cytosol. Deoxycytidine deaminase (EC 3.5.4.5), encoded by WP_021660369.1.
- ATP + Deoxyuridine -> ADP + DUMP + H+ in the cytosol. Deoxyuridine kinase (ATP:Deoxyuridine) (EC 2.7.1.21), encoded by WP_059003502.1.
- DUMP + H2O -> Deoxyuridine + Phosphate in the cytosol. 5'-nucleotidase (dUMP) (EC 3.1.3.89), encoded by WP_059003434.1 or WP_059004336.1 or WP_082671676.1.
- ATP + DUMP <-> ADP + DUDP in the cytosol. Uridylate kinase (dUMP) (EC 2.7.4.9), encoded by WP_021658615.1 or WP_059004686.1.
- ATP + DUDP <-> ADP + DUTP in the cytosol. Nucleoside-diphosphate kinase (ATP:dUDP) (EC 2.7.4.6), encoded by WP_021659696.1.
- DUTP + H2O -> DUMP + H+ + Diphosphate in the cytosol. DUTP diphosphatase (EC 3.6.1.23), encoded by WP_059003108.1 or WP_082671651.1 or WP_082671749.1.
- CTP + H2O -> CMP + H+ + Diphosphate in the cytosol. Nucleoside triphosphate pyrophosphorylase (ctp) (EC 3.6.1.8), encoded by WP_082671749.1.
- CTP + Reduced thioredoxin -> DCTP + H2O + Oxidized thioredoxin in the cytosol. Ribonucleoside triphosphate reductase  CTP (EC 1.17.4.2), encoded by WP_044993427.1 or WP_059004148.1.
- 2 GTP -> 2 Diphosphate + Cyclic diguanosine monophosphate in the cytosol. Diguanylate cyclase, encoded by WP_059002849.1 or WP_059004258.1 or WP_059004441.1 or WP_059004579.1 or WP_059005343.1 or WP_082671573.1 or WP_082671657.1 or WP_082671716.1 or WP_082671834.1 or WP_082671856.1.
- GTP + H+ + H2O -> Ammonium + XTP in the cytosol. GTP amine hydrolysis (spontaneous), spontaneous (no gene).
- H2O + XTP -> H+ + Diphosphate + Xanthosine 5'-phosphate in the cytosol. Nucleoside triphosphate pyrophosphorylase (xtp) (EC 3.6.1.66), encoded by WP_059004872.1.
- H2O + 5-Phosphoguanylyl(3->5)guanosine -> 2 GMP + H+ in the cytosol. Linear diguanylate phosphodiesterase, no gene assigned.
- ATP + GDP <-> ADP + GTP in the cytosol. Nucleoside-diphosphate kinase (ATP:GDP) (EC 2.7.4.6), encoded by WP_021659696.1.
- ATP + UDP <-> ADP + UTP in the cytosol. Nucleoside-diphosphate kinase (ATP:UDP) (EC 2.7.4.6), encoded by WP_021659696.1.
- H2O + UTP -> H+ + Diphosphate + UMP in the cytosol. Nucleoside triphosphate pyrophosphorylase (utp) (EC 3.6.1.8), encoded by WP_082671749.1.
- Reduced thioredoxin + UTP -> DUTP + H2O + Oxidized thioredoxin in the cytosol. Ribonucleoside triphosphate reductase  UTP (EC 1.17.4.2), encoded by WP_044993427.1 or WP_059004148.1.
- ATP + H+ + Nicotinate D-ribonucleotide <-> Deamino-NAD+ + Diphosphate in the cytosol. Nicotinate-nucleotide adenylyltransferase (EC 2.7.7.18), encoded by WP_059004874.1.
- CMP + H2O -> Cytidine + Phosphate in the cytosol. 5'-nucleotidase (CMP) (EC 3.1.3.91), encoded by WP_082671676.1 or WP_082671724.1.
- Cytidine + H+ + H2O -> Ammonium + Uridine in the cytosol. Cytidine deaminase (EC 3.5.4.5), encoded by WP_021660369.1 or WP_059003317.1.
- ATP + Cytidine -> ADP + CMP + H+ in the cytosol. ATP:cytidine 5'-phosphotransferase (EC 2.7.1.48), encoded by WP_021658250.1.
- Cytidine + GTP -> CMP + GDP + H+ in the cytosol. Cytidine kinase (GTP) (EC 2.7.1.48), encoded by WP_021658250.1 or WP_059004824.1.
- AMP + H2O -> Adenosine + Phosphate in the cytosol. 5'-nucleotidase (AMP) (EC 3.1.3.5), encoded by WP_082671676.1 or WP_082671724.1.
- Adenosine + H+ + H2O -> Inosine + Ammonium in the cytosol. Adenosine deaminase (EC 3.5.4.4), encoded by WP_059003708.1 or WP_082671831.1.
- Adenosine + ATP -> ADP + AMP + H+ in the cytosol. Adenosine kinase (EC 2.7.1.74), encoded by WP_021659696.1 or WP_059005543.1.
- GTP + H2O -> GDP + H+ + Phosphate in the cytosol. Nucleoside-triphosphatase (GTP) (EC 3.6.5.6), encoded by WP_059005204.1.
- GTP + H2O -> GMP + H+ + Diphosphate in the cytosol. Nucleoside triphosphate pyrophosphorylase (gtp) (EC 3.6.1.8), encoded by WP_059003428.1 or WP_082671749.1.
- ATP + H2O -> AMP + H+ + Diphosphate in the cytosol. Nucleoside triphosphate pyrophosphorylase (atp) (EC 3.6.1.8), encoded by WP_082671749.1.
- ADP + Reduced thioredoxin -> DADP + H2O + Oxidized thioredoxin in the cytosol. Ribonucleoside-diphosphate reductase (ADP) (EC 1.17.4.1), encoded by WP_044993427.1 or WP_082671568.1.
- ATP + DAMP <-> ADP + DADP in the cytosol. Deoxyadenylate kinase (EC 2.7.4.3), encoded by WP_021659696.1 or WP_082671853.1.
- ATP + DADP <-> ADP + DATP in the cytosol. Nucleoside-diphosphate kinase (ATP:dADP) (EC 2.7.4.6), encoded by WP_021659696.1.
- DATP + H+ + H2O -> DITP + Ammonium in the cytosol. DATP amine hydrolysis (spontaneous), spontaneous (no gene).
- DITP + H2O -> DIMP + H+ + Diphosphate in the cytosol. Nucleoside triphosphate pyrophosphorylase (ditp) (EC 3.6.1.66), encoded by WP_059004872.1 or WP_082671749.1.
- DIMP + H2O -> Deoxyinosine + Phosphate in the cytosol. 5'-nucleotidase (dIMP), encoded by WP_059004336.1.
- DATP + H2O -> DAMP + H+ + Diphosphate in the cytosol. Nucleoside triphosphate pyrophosphorylase (datp) (EC 3.6.1.19), encoded by WP_082671749.1.
- DAMP + H2O -> Deoxyadenosine + Phosphate in the cytosol. 5'-nucleotidase (dAMP) (EC 3.1.3.89), encoded by WP_059004336.1 or WP_082671676.1.
- Deoxyadenosine + H+ + H2O -> Deoxyinosine + Ammonium in the cytosol. Deoxyadenosine deaminase (EC 3.5.4.4), encoded by WP_082671831.1.
- GDP + Reduced thioredoxin -> DGDP + H2O + Oxidized thioredoxin in the cytosol. Ribonucleoside-diphosphate reductase (GDP) (EC 1.17.4.1), encoded by WP_044993427.1 or WP_082671568.1.
- ATP + DGMP <-> ADP + DGDP in the cytosol. Deoxyguanylate kinase (dGMP:ATP) (EC 2.7.4.8), encoded by WP_059005212.1.
- ATP + DGDP <-> ADP + DGTP in the cytosol. Nucleoside-diphosphate kinase (ATP:dGDP) (EC 2.7.4.6), encoded by WP_021659696.1.
- DGTP + H2O -> DGMP + H+ + Diphosphate in the cytosol. Nucleoside triphosphate pyrophosphorylase (dgtp) (EC 3.6.1.19), encoded by WP_059003428.1 or WP_082671749.1.
- DGMP + H2O -> Deoxyguanosine + Phosphate in the cytosol. 5'-nucleotidase (dGMP) (EC 3.1.3.89), encoded by WP_059004336.1 or WP_082671676.1.
- DGTP + H2O -> Deoxyguanosine + Inorganic triphosphate in the cytosol. Nucleoside triphosphate tripolyhydrolase (EC 3.1.5.1), encoded by WP_059004564.1.
- Reduced thioredoxin + UDP -> DUDP + H2O + Oxidized thioredoxin in the cytosol. Ribonucleoside-diphosphate reductase (UDP) (EC 1.17.4.1), encoded by WP_044993427.1 or WP_082671568.1.
- ATP + Reduced thioredoxin -> DATP + H2O + Oxidized thioredoxin in the cytosol. Ribonucleoside triphosphate reductase  ATP (EC 1.17.4.2), encoded by WP_044993427.1 or WP_059004148.1.
- GTP + Reduced thioredoxin -> DGTP + H2O + Oxidized thioredoxin in the cytosol. Ribonucleoside triphosphate reductase  GTP (EC 1.17.4.2), encoded by WP_044993427.1 or WP_059004148.1.
- ATP + DTMP <-> ADP + DTDP in the cytosol. DTMP kinase (EC 2.7.4.9), encoded by WP_021661485.1.
- ATP + DTDP <-> ADP + DTTP in the cytosol. Nucleoside-diphosphate kinase (ATP:dTDP) (EC 2.7.4.6), encoded by WP_021659696.1.
- DTTP + H2O -> DTMP + H+ + Diphosphate in the cytosol. Nucleoside triphosphate pyrophosphorylase (dttp) (EC 3.6.1.19), encoded by WP_082671651.1 or WP_082671749.1.
- DTMP + H2O -> Phosphate + Thymidine in the cytosol. 5'-nucleotidase (dTMP) (EC 3.1.3.89), encoded by WP_059003434.1 or WP_059004336.1 or WP_082671676.1.
- ATP + Thymidine -> ADP + DTMP + H+ in the cytosol. Thymidine kinase (ATP:thymidine) (EC 2.7.1.21), encoded by WP_059003502.1.

Genes: WP_059003708.1, WP_082671831.1, WP_059004513.1, WP_059004794.1, WP_021659696.1, WP_059005543.1, WP_021659837.1, WP_059003622.1, WP_059004429.1, WP_021660369.1, WP_059003317.1, WP_021658250.1, WP_059004824.1, WP_059004686.1, WP_082671853.1, WP_059005212.1, WP_059002849.1, WP_059004258.1, WP_059004441.1, WP_059004579.1, WP_059005343.1, WP_082671573.1, WP_082671657.1, WP_082671716.1, WP_082671834.1, WP_082671856.1, WP_021661485.1, WP_059003502.1, WP_044991917.1, WP_059003122.1, WP_059003108.1, WP_082671651.1, WP_082671749.1, WP_059004885.1, WP_044992738.1, WP_059003426.1, WP_059004327.1, WP_059004674.1, WP_075109757.1, WP_059004874.1, WP_059003434.1, WP_059004336.1, WP_082671676.1, WP_082671724.1, WP_059005204.1, WP_059003428.1, WP_059004872.1, WP_059004564.1, WP_059004485.1, WP_044991786.1, WP_044993427.1, WP_082671568.1, WP_059004148.1, WP_021658615.1, WP_021659362.1, WP_021658896.1